Pathway: beta-Alanine metabolism - Campylobacter coli 76339
KEGG pathway ccol00410
Organism: Campylobacter coli 76339 (Prokaryotes > Bacteria > Campylobacterota > Campylobacter)
The steps and any description are KEGG's general ones. This genome's genes are matched to them by orthology.
Class: Metabolism > Metabolism of other amino acids

[Reactions]
- beta-Alanine => Pantothenate. ATP + (R)-Pantoate + beta-Alanine <=> AMP + Diphosphate + Pantothenate (R02473, EC 6.3.2.1). Catalysed by pantoate--beta-alanine ligase: BN865_01270.
- L-Aspartate => beta-Alanine. L-Aspartate <=> beta-Alanine + CO2 (R00489, EC 4.1.1.11). Catalysed by aspartate 1-decarboxylase: BN865_01280.
